AGORA2 Bacteroides sp 4 3 47FAA: Drug metabolism (part 1 of 2)
Organism: Bacteroides sp 4 3 47FAA
180 reactions and 5 genes.

reaction | equation | compartment | EC | gene rule | PMID
1HIBUP_S_GLCAASEepp: 1-hydroxy S-ibuprofen beta-glucuronidase  extracellular, periplasmatic | 1-hydroxy S-ibuprofen-glucuronide + H2O -> 1-hydroxy S-ibuprofen + D-glucuronate + H+ | periplasm | - | - | -
1HMDGLUC_GLCAASEepp: 1-OH-midazolam-glucuronide beta-glucuronidase  extracellular, periplasmatic | 1-OH-midazolam-glucuronide + H2O -> 1-OH-midazolam + D-glucuronate | periplasm | - | - | -
2HATVACIDGLUC_GLCAASEepp: 2-hydroxy-atorvastatin-acyl-glucuronide beta-glucuronidase  extracellular, periplasmatic | 2-hydroxy-atorvastatin-acyl-glucuronide + H2O -> 2-hydroxy-atorvastatin-acid / ortho-hydroxy-atorvastatin acid + D-glucuronate + H+ | periplasm | - | - | -
2HATVLACGLUC_GLCAASEepp: 2-hydroxy-atorvastatin-lactone-glucuronide beta-glucuronidase  extracellular, periplasmatic | 2-hydroxy-atorvastatin-lactone-glucuronide + H2O -> 2-hydroxy-atorvastatin-lactone / ortho-hydroxy-atorvastatin lactone + D-glucuronate | periplasm | - | - | -
2HIBUP_S_GLCAASEepp: 2-hydroxy-S-ibuprofen beta-glucuronidase  extracellular, periplasmatic | 2-hydroxy S-ibuprofen-glucuronide + H2O -> 2-hydroxy-S-ibuprofen + D-glucuronate + H+ | periplasm | - | - | -
2OH_CBZ_GLC_GLCAASEepp: 2-Hydroxy Carbamazepine Glucuronide beta-glucuronidase  extracellular, periplasmatic | 2-Hydroxy Carbamazepine Glucuronide + H2O -> 2-Hydroxycarbamazepine + D-glucuronate | periplasm | - | - | -
2OH_MTZ_GLC_GLCAASEepp: 2-Hydroxymetronidazole Glucuronide beta-glucuronidase  extracellular, periplasmatic | 2-Hydroxymetronidazole Glucuronide + H2O -> 2-Hydroxymetronidazole + D-glucuronate | periplasm | - | - | -
3HIBUP_S_GLCAASEepp: 3-hydroxy S-ibuprofen beta-glucuronidase  extracellular, periplasmatic | 3-hydroxy S-ibuprofen-glucuronide + H2O -> 3-hydroxy S-ibuprofen + D-glucuronate + H+ | periplasm | - | - | -
3OH_CBZ_GLC_GLCAASEepp: 3-Hydroxy Carbamazepine Glucuronide beta-glucuronidase  extracellular, periplasmatic | 3-Hydroxy Carbamazepine Glucuronide + H2O -> 3-Hydroxycarbamazepine + D-glucuronate | periplasm | - | - | -
3OH_DLOR_GLC_GLCAASEepp: 3-Hydroxydesloratadine Glucuronide beta-glucuronidase  extracellular, periplasmatic | 3-Hydroxydesloratadine Glucuronide + H2O -> 3-Hydroxydesloratadine + D-glucuronate | periplasm | - | - | -
3OH_MDEA_GLC_GLCAASEepp: 3-Hydroxy N-Desethylamiodarone Glucuronide (3-Hydroxy_MDEA_Glc) (M15) beta-glucuronidase  extracellular, periplasmatic | 3-Hydroxy N-Desethylamiodarone Glucuronide (3-Hydroxy_MDEA_Glc) (M15) + H2O -> 3-Hydroxy N-Desethylamiodarone (3-Hydroxy_MDEA) (M8) + D-glucuronate | periplasm | - | - | -
3OH_MXN_GLC_GLCAASEepp: 3-Hydroxymorphinan O-Glucuronide beta-glucuronidase  extracellular, periplasmatic | 3-Hydroxymorphinan O-Glucuronide + H2O -> 3-Hydroxymorphinan + D-glucuronate | periplasm | - | - | -
4DH_TPNO_1GLC_GLCAASEepp: 4-Dehydroxytempol 1-O-Glucuronide beta-glucuronidase  extracellular, periplasmatic | 4-Dehydroxytempol 1-O-Glucuronide + H2O -> 4-Dehydroxytempol + D-glucuronate + H+ | periplasm | - | - | -
4HMDGLUC_GLCAASEepp: 4-OH-midazolam-glucuronide beta-glucuronidase  extracellular, periplasmatic | 4-OH-midazolam-glucuronide + H2O -> 4-OH-midazolam + D-glucuronate | periplasm | - | - | -
4OH_DCF_GLC_GLCAASEepp: 4-Hydroxydiclofenac Glucuronide beta-glucuronidase  extracellular, periplasmatic | 4-Hydroxydiclofenac Glucuronide + H2O -> 4-Hydroxydiclofenac + D-glucuronate + H+ | periplasm | - | - | -
4OH_KP_GLC_GLCAASEepp: 4-Hydroxybenzyl Ketoprofen Glucuronide beta-glucuronidase  extracellular, periplasmatic | 4-Hydroxybenzyl Ketoprofen Glucuronide + H2O -> 4-Hydroxybenzyl Ketoprofen + D-glucuronate + H+ | periplasm | - | - | -
4OH_LEVOLE_GLC_GLCAASEepp: 4-Hydroxy Levamisole Glucuronide beta-glucuronidase  extracellular, periplasmatic | 4-Hydroxy Levamisole Glucuronide + H2O -> 4-Hydroxy Levamisole (M1) + D-glucuronate | periplasm | - | - | -
4OH_METH_GLC_GLCAASEepp: 4-Hydroxymethamphetamine Glucuronide beta-glucuronidase  extracellular, periplasmatic | 4-Hydroxymethamphetamine Glucuronide + H2O -> 4-Hydroxymethamphetamine + D-glucuronate + H+ | periplasm | - | - | -
4OH_PROPL_GLC_GLCAASEepp: 4-Hydroxypropranolol Glucuronide beta-glucuronidase  extracellular, periplasmatic | 4-Hydroxypropranolol Glucuronide + H2O -> 4-Hydroxypropanolol + D-glucuronate | periplasm | - | - | -
4OH_TRZ_GLC_GLCAASEepp: 4-Hydroxy Triazolam Glucuronide beta-glucuronidase  extracellular, periplasmatic | 4-Hydroxy Triazolam Glucuronide + H2O -> 4-Hydroxytriazolam + D-glucuronate | periplasm | - | - | -
4OH_VCZ_GLC_GLCAASEepp: 4-Hydroxyvoriconazole Glucuronide beta-glucuronidase  extracellular, periplasmatic | 4-Hydroxyvoriconazole Glucuronide + H2O -> 4-Hydroxyvoriconazole + D-glucuronate + H+ | periplasm | - | - | -
5OHFVSGLU_GLCAASEepp: 5-hydroxy-fluvastatin-glucuronide beta-glucuronidase  extracellular, periplasmatic | 5-hydroxy-fluvastatin-glucuronide + H2O -> 5-hydroxy-fluvastatin + D-glucuronate | periplasm | - | - | -
5OH_SULFP_GLC_GLCAASEepp: 5-Hydroxy-Sulfapyridine-O-Glucuronide beta-glucuronidase  extracellular, periplasmatic | 5-Hydroxy-Sulfapyridine-O-Glucuronide + H2O -> 5-Hydroxy-Sulfapyridine + D-glucuronate + H+ | periplasm | - | - | -
6BHGLZGLC_GLCAASEepp: 6-beta-OH-gliclazide-glucuronide beta-glucuronidase  extracellular, periplasmatic | 6-beta-OH-gliclazide-glucuronide + H2O -> 6-beta-OH-gliclazide + D-glucuronate | periplasm | - | - | -
6OHFVSGLU_GLCAASEepp: 6-hydroxy-fluvastatin-glucuronide beta-glucuronidase  extracellular, periplasmatic | 6-hydroxy-fluvastatin-glucuronide + H2O -> 6-hydroxy-fluvastatin + D-glucuronate | periplasm | - | - | -
7BHGLZ_GLCAASEepp: 7-beta-OH-gliclazide beta-glucuronidase  extracellular, periplasmatic | 7-beta-OH-gliclazide-glucuronide + H2O -> 7-beta-OH-gliclazide + D-glucuronate | periplasm | - | - | -
7OH_EFV_GLC_GLCAASEepp: 7-hydroxy-Efavirenz Glucuronide beta-glucuronidase  extracellular, periplasmatic | 7-hydroxy-Efavirenz Glucuronide + H2O -> 7-hydroxy-Efavirenz + D-glucuronate + H+ | periplasm | - | - | -
814DIOH_EFV_GLC_GLCAASEepp: 8 14-Dihydroxyefavirenz Glucuronide beta-glucuronidase  extracellular, periplasmatic | 8,14-Dihydroxyefavirenz Glucuronide + H2O -> 8,14-Dihydroxyefavirenz + D-glucuronate + H+ | periplasm | - | - | -
8OH_EFV_GLC_GLCAASEepp: 8-hydroxy-Efavirenz Glucuronide beta-glucuronidase  extracellular, periplasmatic | 8-hydroxy-Efavirenz Glucuronide + H2O -> 8-hydroxy-Efavirenz + D-glucuronate + H+ | periplasm | - | - | -
ACMPGLU_GLCAASEepp: Acetaminophen glucuronide beta-glucuronidase  extracellular, periplasmatic | Acetaminophen glucuronide + H2O -> acetaminophen/ paracetamol + D-glucuronate | periplasm | - | - | -
ACMP_GLC_GLCAASEepp: Acetaminophen Glucuronide beta-glucuronidase  extracellular, periplasmatic | Acetaminophen Glucuronide + H2O -> acetaminophen/ paracetamol + D-glucuronate | periplasm | - | - | -
AC_AMN_B_GLY_GLC_GLCAASEepp: Acetyl 4-Aminobenzoylglycine Glucuronide beta-glucuronidase  extracellular, periplasmatic | Acetyl 4-Aminobenzoylglycine Glucuronide + H2O -> Acetyl 4-Aminobenzoylglycine + D-glucuronate | periplasm | - | - | -
ALKP_R788epp: Glycerone Phosphate Phosphohydrolase (Fostamatinib), periplasmatic | O2 [periplasm] + R788 (Fostamatinib) [periplasm] -> CO2 [periplasm] + H+ [cytosol] + phosphate [cytosol] + R406 [periplasm] | several | - | - | -
ALPZ_4OH_GLC_GLCAASEepp: 4-Hydroxyalprazolam Glucuronide beta-glucuronidase  extracellular, periplasmatic | 4-Hydroxyalprazolam Glucuronide + H2O -> 4-Hydroxyalprazolam + D-glucuronate | periplasm | - | - | -
ALPZ_AOH_GLC_GLCAASEepp: Alpha-Hydroxyalprazolam Glucuronide beta-glucuronidase  extracellular, periplasmatic | Alpha-Hydroxyalprazolam Glucuronide + H2O -> Alpha-Hydroxyalprazolam + D-glucuronate | periplasm | - | - | -
AM14_GLC_GLCAASEepp: Desmethylalfentanil Glucuronide (AM14 Glucuronide) beta-glucuronidase  extracellular, periplasmatic | Desmethylalfentanil Glucuronide (AM14 Glucuronide) + H2O -> Desmethylalfentanil (AM14) + D-glucuronate + H+ | periplasm | - | - | -
AM1CGLC_GLCAASEepp: AM1c-glucuronide (cyclosporine) beta-glucuronidase  extracellular, periplasmatic | AM1c-glucuronide (cyclosporine) + H2O -> AM1c (cyclosporine) + D-glucuronate | periplasm | - | - | -
AM5_GLC_GLCAASEepp: N-(4-Hydroxyphenyl)Propanamide Glucuronide (AM5 Glucuronide) beta-glucuronidase  extracellular, periplasmatic | N-(4-Hydroxyphenyl)Propanamide Glucuronide (AM5 Glucuronide) + H2O -> N-(4-Hydroxyphenyl)Propanamide (AM5) + D-glucuronate + H+ | periplasm | - | - | -
AM6_GLC_GLCAASEepp: Desmethylnoralfentanil Glucuronide (AM6 Glucuronide) beta-glucuronidase  extracellular, periplasmatic | Desmethylnoralfentanil Glucuronide (AM6 Glucuronide) + H2O -> Desmethylnoralfentanil (AM6) + D-glucuronate + H+ | periplasm | - | - | -
AMIO_C_GLC_GLCAASEepp: Carboxylamiodarone Glucuronide (M19) beta-glucuronidase  extracellular, periplasmatic | Carboxylamiodarone Glucuronide (M19) + H2O -> Carboxylamiodarone (M12) + D-glucuronate + H+ | periplasm | - | - | -
AMIO_GLC_GLCAASEepp: Amiodarone Glucuronide (M16) beta-glucuronidase  extracellular, periplasmatic | Amiodarone Glucuronide (M16) + H2O -> Amiodarone + D-glucuronate + H+ | periplasm | - | - | -
AMNTD_M6_GLC_GLCAASEepp: Amantadine M6 Glucuronide beta-glucuronidase  extracellular, periplasmatic | Amantadine M6 Glucuronide + H2O -> Oxidation Product Of M3 M6 + D-glucuronate | periplasm | - | - | -
AMN_B_GLY_GLC_GLCAASEepp: 4-Aminobenzoylglycine Glucuronide beta-glucuronidase  extracellular, periplasmatic | 4-Aminobenzoylglycine Glucuronide + H2O -> 4-Aminobenzoylglycine + D-glucuronate | periplasm | - | - | -
ATVACYLGLUC_GLCAASEepp: atorvastatin-acyl-glucuronide / G2 beta-glucuronidase  extracellular, periplasmatic | atorvastatin-acyl-glucuronide / G2 -> atorvastatin-lactone + D-glucuronate | periplasm | - | - | -
ATVETHGLUC_GLCAASEepp: atorvastatin-ether-glucuronide -G1 beta-glucuronidase  extracellular, periplasmatic | atorvastatin-ether-glucuronide -G1 + 2 H2O -> atorvastatin-acid + 2 D-glucuronate | periplasm | - | - | -
ATVLACGLUC_GLCAASEepp: atorvastatin-lactone-ether-glucuronide / G3 beta-glucuronidase  extracellular, periplasmatic | atorvastatin-lactone-ether-glucuronide / G3 + H2O -> atorvastatin-lactone + D-glucuronate | periplasm | - | - | -
BHPM_GLC_GLCAASEepp: Bis-(P-Hydroxy-Phenyl)-Pyridyl-2-Methane Glucuronide beta-glucuronidase  extracellular, periplasmatic | Bis-(P-Hydroxy-Phenyl)-Pyridyl-2-Methane Glucuronide + H2O -> (Bis-(P-Hydroxyphenyl)-Pyridyl-2-Methane + D-glucuronate + H+ | periplasm | - | - | -
BILR_M10_GLCAASEepp: BILR M10 beta-glucuronidase  extracellular, periplasmatic | BILR M10 + H2O -> BILR 355 + D-glucuronate + H+ | periplasm | - | - | -
BILR_M12_GLCAASEepp: BILR M12 beta-glucuronidase  extracellular, periplasmatic | BILR M12 + H2O -> BILR M7 + D-glucuronate + H+ | periplasm | - | - | -
BILR_M15_GLCAASEepp: BILR M15 beta-glucuronidase  extracellular, periplasmatic | BILR M15 + H2O -> BILR M14 + D-glucuronate + H+ | periplasm | - | - | -
BILR_M16_GLCAASEepp: BILR M16 beta-glucuronidase  extracellular, periplasmatic | BILR M16 + H2O -> BILR 355 + D-glucuronate + H+ | periplasm | - | - | -
BSN_GLC_GLCAASEepp: Bosentan Glucuronide beta-glucuronidase  extracellular, periplasmatic | Bosentan Glucuronide + H2O -> Bosentan + D-glucuronate + H+ | periplasm | - | - | -
BZ_GLC_GLCAASEepp: Benzoic acid glucuronide beta-glucuronidase  extracellular, periplasmatic | Benzoic Acid Glucuronide + H2O -> benzoate + D-glucuronate + H+ | periplasm | - | - | -
CAP_NR: Chloramphenicol Microbiota nitroreduction | Chloramphenicol + H+ + NADPH <-> H2O + NADP+ + Nitrosochloramphenicol | cytosol | - | 457394.3.2056.peg or 457394.3.219.peg or 457394.3.3020.peg | -
CARIBUP_S_GLCAASEepp: S-carboxy ibuprofen beta-glucuronidase  extracellular, periplasmatic | S-carboxy ibuprofen glucuronide + H2O -> S-carboxy ibuprofen + D-glucuronate + H+ | periplasm | - | - | -
CBZ_GLC_GLCAASEepp: Carbamazepine Glucuronide beta-glucuronidase  extracellular, periplasmatic | Carbamazepine Glucuronide + H2O -> Carbamazepine + D-glucuronate | periplasm | - | - | -
CD6168_GLC_GLCAASEepp: CD6168 Glucuronide beta-glucuronidase  extracellular, periplasmatic | CD6168 Glucuronide + H2O -> CD6168 + D-glucuronate + 2 H+ | periplasm | - | - | -
CHLPHNCL_GLC_GLCAASEepp: Chloramphenicol 3-Glucuronide beta-glucuronidase  extracellular, periplasmatic | Chloramphenicol 3-Glucuronide + H2O -> Chloramphenicol + D-glucuronate | periplasm | - | - | -
CLCXB_C_GLC_GLCAASEepp: Carboxycelecoxib Glucuronide beta-glucuronidase  extracellular, periplasmatic | Carboxycelecoxib Glucuronide + H2O -> Carboxycelecoxib + D-glucuronate + H+ | periplasm | - | - | -
CLCXB_GLC_GLCAASEepp: Celecoxib Glucuronide beta-glucuronidase  extracellular, periplasmatic | Celecoxib Glucuronide + H2O -> Celecoxib + D-glucuronate | periplasm | - | - | -
CLOBI_GLC_GLCAASEepp: Clopidogrel Acyl-Beta-D-Glucuronide beta-glucuronidase  extracellular, periplasmatic | Clopidogrel Acyl-Beta-D-Glucuronide + H2O -> Clopidogrel Carboxylic Acid + D-glucuronate | periplasm | - | - | -
CVM1GLUC_GLCAASEepp: cerivastatin-M1-glucuronide beta-glucuronidase  extracellular, periplasmatic | cerivastatin-M1-glucuronide + H2O -> cerivastatin-M1 + D-glucuronate | periplasm | - | - | -
CVM23GLUC_GLCAASEepp: cerivastatin-M23-glucuronide beta-glucuronidase  extracellular, periplasmatic | cerivastatin-M23-glucuronide + H2O -> cerivastatin-M23 + D-glucuronate | periplasm | - | - | -
CZP_NR: Clonazepam Microbiota nitroreduction | Clonazepam + 3 H+ + 3 NADPH <-> 7-Aminoclonazepam + 2 H2O + 3 NADP+ | cytosol | - | 457394.3.2056.peg or 457394.3.219.peg or 457394.3.3020.peg | -
DAA_GLC_GLCAASEepp: Deaminated Amiodarone Glucuronide (M14) beta-glucuronidase  extracellular, periplasmatic | Deaminated Amiodarone Glucuronide (M14) + H2O -> Deaminated Amiodarone (M5) + D-glucuronate | periplasm | - | - | -
DCF_GLC_GLCAASEepp: Diclofenac Acyl Glucuronide beta-glucuronidase  extracellular, periplasmatic | Diclofenac Acyl Glucuronide + H2O -> Diclofenac + D-glucuronate + H+ | periplasm | - | - | -
DDEA_GLC_GLCAASEepp: Di-N-Desethylamiodarone Glucuronide Conjugate (DDEA_Glc) beta-glucuronidase  extracellular, periplasmatic | Di-N-Desethylamiodarone Glucuronide Conjugate (DDEA_Glc) + H2O -> Di-N-Desethylamiodarone (DDEA) + D-glucuronate | periplasm | - | - | -
DES_ASTZL_GLC_GLCAASEepp: Desmethylastemozole Glucuronide beta-glucuronidase  extracellular, periplasmatic | Desmethylastemozole Glucuronide + H2O -> Desmethylastemizole + D-glucuronate | periplasm | - | - | -
DFDCYTDD: Cytidine Deaminase (Gemcitabine) | Gemcitabine + H2O + H+ -> 2,2-Difluorodeoxyuridine + Ammonium | cytosol | - | 457394.3.1928.peg | -
DIGOXIN_GLC_GLCAASEepp: Digoxin 16-Glucuronide beta-glucuronidase  extracellular, periplasmatic | Digoxin 16-Glucuronide + H2O -> Digoxin + D-glucuronate + H+ | periplasm | - | - | -
DLB_GLC_GLCAASEepp: Deleobuvir Glucuronide beta-glucuronidase  extracellular, periplasmatic | Deleobuvir Glucuronide + H2O -> Deleobuvir + D-glucuronate + 2 H+ | periplasm | - | - | -
DNPZ_M11_GLCAASEepp: Donepezil Metabolite M11 beta-glucuronidase  extracellular, periplasmatic | Donepezil Metabolite M11 + H2O -> 6-O-Desmethyldonepezil + D-glucuronate | periplasm | - | - | -
DNPZ_M12_GLCAASEepp: Donepezil Metabolite M12 beta-glucuronidase  extracellular, periplasmatic | Donepezil Metabolite M12 + H2O -> 5-O-Desmethyl Donepezil + D-glucuronate | periplasm | - | - | -
DNPZ_M13_GLCAASEepp: Donepezil Metabolite M13 beta-glucuronidase  extracellular, periplasmatic | Donepezil Metabolite M13 + H2O -> Donepezil Metabolite M9 + D-glucuronate | periplasm | - | - | -
DNPZ_M14_GLCAASEepp: Donepezil Metabolite M14 beta-glucuronidase  extracellular, periplasmatic | Donepezil Metabolite M14 + H2O -> Donepezil Metabolite M9 + D-glucuronate | periplasm | - | - | -
DOH_ETR_GLC_GLCAASEepp: Etravarine Dihydroxylated Glucuronide beta-glucuronidase  extracellular, periplasmatic | Etravarine Dihydroxylated Glucuronide + H2O -> Etravarine Dihydroxylated (M4, M5, M6) + D-glucuronate + H+ | periplasm | - | - | -
DOH_VCZ_GLC_GLCAASEepp: Dihydroxyvoriconazole Glucuronide beta-glucuronidase  extracellular, periplasmatic | Dihydroxyvoriconazole Glucuronide + H2O -> Dihydroxyvoriconazole + D-glucuronate + H+ | periplasm | - | - | -
DXO_GLC_GLCAASEepp: Dextrorphan O-Glucuronide beta-glucuronidase  extracellular, periplasmatic | Dextrorphan O-Glucuronide + H2O -> Dextrorphan + D-glucuronate + H+ | periplasm | - | - | -
EFV_GLC_GLCAASEepp: Efavirenz Glucuronide beta-glucuronidase  extracellular, periplasmatic | Efavirenz Glucuronide + H2O -> Efavirenz + D-glucuronate + H+ | periplasm | - | - | -
ELTR_GLC_GLCAASEepp: Eltrombopag Glucuronide (M2) beta-glucuronidase  extracellular, periplasmatic | Eltrombopag Glucuronide (M2) + H2O -> Eltrombopag + D-glucuronate + H+ | periplasm | - | - | -
ELTR_M4_GLCAASEepp: Eltrombopag M4 (Glucuronide Conjugate) beta-glucuronidase  extracellular, periplasmatic | Eltrombopag M4 (Glucuronide Conjugate) + H2O -> D-glucuronate + H+ + Sb_Y (Intermediate Of M4) | periplasm | - | - | -
ESTRADIOLGLC_GLCAASEepp: Estradiol-17-glucuronide beta-glucuronidase  extracellular, periplasmatic | 17beta-estradiol 3-glucosiduronic acid + H2O -> Estradiol c + D-glucuronate + H+ | periplasm | - | - | -
ESTRIOLGLC_GLCAASEepp: Estriol-16-glucuronide beta-glucuronidase  extracellular, periplasmatic | 16-Glucuronide-estriol + H2O -> Estriol c + D-glucuronate + H+ | periplasm | - | - | -
ESTRONEGLC_GLCAASEepp: Estrone-3-glucuronide beta-glucuronidase  extracellular, periplasmatic | estrone 3-glucosiduronic acid + H2O -> Estrone cytosol + D-glucuronate + H+ | periplasm | - | - | -
EZTMB_GLC_GLCAASEepp: Ezetimibe Glucuronide beta-glucuronidase  extracellular, periplasmatic | Ezetimibe Glucuronide + H2O -> Ezetimibe + D-glucuronate | periplasm | - | - | -
FVSGLUC_GLCAASEepp: fluvstatin-glucuronide beta-glucuronidase  extracellular, periplasmatic | fluvstatin-glucuronide + H2O -> fluvastatin + D-glucuronate | periplasm | - | - | -
FVSTETGLU_GLCAASEepp: des-isopropyl-dihydro-fluvastatin-tetranor-glucuronide beta-glucuronidase  extracellular, periplasmatic | des-isopropyl-dihydro-fluvastatin-tetranor-glucuronide + H2O -> des-isopropyl-dihydro-fluvastatin-tetranor + D-glucuronate | periplasm | - | - | -
GALASE_LACTLepp: B-Galactosidase (Lactulose), Extracellular, periplasmatic | H2O + Lactulose -> D-Fructose + D-Galactose | periplasm | - | - | -
GCHOLBHSepp: Glycocholate hydrolysis by bile salt hydrolase (EC 3.5.1.24), periplasmatic | glycocholate + H2O -> Cholate + Glycine + H+ | periplasm | - | - | -
GLTMN_GLC_GLCAASEepp: Galantamine Glucuronide beta-glucuronidase  extracellular, periplasmatic | Galantamine Glucuronide + H2O -> D-glucuronate + Galantamine | periplasm | - | - | -
GMFL_GLC_GLCAASEepp: Gemfibrozil 1-O-Beta-Glucuronide beta-glucuronidase  extracellular, periplasmatic | Gemfibrozil 1-O-Beta-Glucuronide + H2O -> D-glucuronate + Gemfibrozil + H+ | periplasm | - | - | -
GMFL_MIII_GLC_GLCAASEepp: M3 Glucuronide beta-glucuronidase  extracellular, periplasmatic | M3 Glucuronide + H2O -> D-glucuronate + Gemfibrozil M3 (Benzoic Acid Metabolite) + H+ | periplasm | - | - | -